One subsystem of Mergem of iYO844 translated to bigg (mergem v1.1.0) (felipeg210303/B.-subtilis-FBA), a genome-scale metabolic model of Bacillus subtilis subsp. subtilis str. 168: 48 reactions and 35 genes.
The model file names no subsystems; reactions are grouped by the subsystem or pathway that their identifiers have in BiGG, VMH, KEGG or MetaCyc, so a group may be only a fragment of its pathway.

1. Alpha amylase, EC 3.2.1.1
   Starch → Dextrin  (extracellular space)
   Genes: amyE
   MetaNetX MNXR95154

2. Alcohol dehydrogenase  L glyceraldehyde to glycerol  NADP, EC 1.1.1.372
   L Glyceraldehyde + H+ + NADPH ⇌ Glycerol + NADP+  (cytosol)
   Genes: akrN or iolS
   Rhea 38114, 38112; KEGG R10563; MetaNetX MNXR95710

3. Arabinose reductase, EC 1.1.1.21, 1.1.1.2
   L-Arabinose + H+ + NADPH ⇌ L Arabinitol + NADP+  (cytosol)
   Genes: ytbE or pgoN
   MetaNetX MNXR95911

4. Beta glucosidase  cellobiose, EC 3.2.1.21, 3.2.1.74
   Cellobiose + H2O → 2 D-Glucose  (extracellular space)
   Genes: bglH
   KEGG R00306, R06104; MetaNetX MNXR96241

5. Beta glucosidase  methyl alpha D glucoside, EC 3.2.1.21
   H2O + Alpha Methyl D glucoside → D-Glucose + Methanol  (extracellular space)
   Genes: bglH
   MetaNetX MNXR142673

6. Beta glucosidase, EC 3.2.1.21
   H2O + Beta Methylglucoside → D-Glucose + Methanol  (extracellular space)
   Genes: bglH
   MetaNetX MNXR96248

7. 5 Dehydro 4 deoxy D glucuronate ketol isomerase
   5 Dehydro 4 deoxy D glucuronate ⇌ 4S 4 6 Dihydroxy 2 5 dioxohexanoate  (cytosol)
   Genes: kduI
   MetaNetX MNXR97492

8. 2 dehydro 3 deoxy D gluconate 5 dehydrogenase
   4S 4 6 Dihydroxy 2 5 dioxohexanoate + H+ + NADH → 2-Dehydro-3-deoxy-D-gluconate + NAD+  (cytosol)
   Genes: kduD
   MetaNetX MNXR138245

9. Glucose 1 phosphate phosphodismutase
   2 D-Glucose 1-phosphate → D Glucose 1 6 bisphosphate + D-Glucose  (cytosol)
   Genes: mdxM
   MetaNetX MNXR99845

10. Glucose 1 dehydrogenase  NAD, EC 1.1.1.118, 1.1.1.121
   D-Glucose + NAD+ → D Glucono 1 5 lactone + H+ + NADH  (cytosol)
   Genes: gdh
   Rhea 14296, 14295; KEGG R00300; MetaNetX MNXR106461

11. Galactarate dehydratase, EC 4.2.1.42
   D Galactarate → 5 Dehydro 4 deoxy D glucarate + H2O  (cytosol)
   Genes: garD
   Rhea 16008, 16006; KEGG R05608; MetaNetX MNXR99955

12. 5 dehydro 4 deoxyglucarate dehydratase
   5 Dehydro 4 deoxy D glucarate + H+ → 2 5 Dioxopentanoate + CO2 + H2O  (cytosol)
   Genes: kdgD
   MetaNetX MNXR97069

13. 5 dehydro 4 deoxyglucarate aldolase, EC 4.1.2.20
   5 Dehydro 4 deoxy D glucarate → 2 Hydroxy 3 oxopropanoate + Pyruvate  (cytosol)
   Rhea 27727, 27726; KEGG R02754; MetaNetX MNXR100219

14. 2 hydroxy 3 oxopropionate reductase  NAD, EC 1.1.1.60
   (R)-Glycerate + NAD+ ⇌ 2 Hydroxy 3 oxopropanoate + H+ + NADH  (cytosol)
   Genes: ohaC
   Rhea 18846, 18845; KEGG R01745; MetaNetX MNXR100682

15. A galactosidase  galactomannan, EC 3.2.1.22
   Galactomannan + H2O → D-Galactose  (cytosol)
   Genes: melA
   MetaNetX MNXR100008

16. A galactosidase  galactose oligosaccharides, EC 3.2.1.22
   Galactose oligosaccharide + H2O → D-Galactose  (cytosol)
   Genes: melA
   MetaNetX MNXR100009

17. A galactosidase  stachyose, EC 3.2.1.26, 3.2.1.22
   H2O + Stachyose → D-Galactose + Raffinose  (cytosol)
   Genes: melA
   KEGG R06152, R03634; MetaNetX MNXR100010

18. 1 4 alpha glucan branching enzyme
   1 4 alpha D Glucosyl n C6H12O6 → Glycogen  (cytosol)
   Genes: glgB
   MetaNetX MNXR100054

19. Isomaltulose synthase, EC 5.4.99.11
   Sucrose ⇌ Palatinose  (cytosol)
   Rhea 24032, 24033; KEGG R00810, R06217; MetaNetX MNXR100882

20. Alpha N arabinofuranosidase
   Alpha L Arabinan + 3 H2O → 3 L-Arabinose  (extracellular space)
   Genes: abfA or abfB
   MetaNetX MNXR100955

21. Methyl cis aconitase
   2-Methylcitrate ⇌ Methylisocitrate  (cytosol)
   Genes: mmgE
   MetaNetX MNXR95385

22. B phosphoglucomutase, EC 5.4.2.6
   Beta D glucose 6 phosphate ⇌ Beta D Glucose 1 phosphate  (cytosol)
   Genes: mdxM
   Rhea 20116, 20115; KEGG R02728; MetaNetX MNXR102549

23. D sorbitol dehydrogenase, EC 1.1.99.21
   FAD + D-Sorbitol ⇌ FADH2 + L Sorbose  (cytosol)
   KEGG R02925; MetaNetX MNXR104476

24. 3 phytase
   H2O + Myo Inositol hexakisphosphate → 1D myo inositol 1 3 4 5 6 pentakisphosphate + Phosphate  (cytosol)
   Genes: phyC
   MetaNetX MNXR101556

25. Quercetin 2 3 dioxygenase, EC 1.13.11.24
   O2 + Quercetin → 2 Protocatechoylphloroglucinolcarboxylate + Carbon monoxide  (cytosol)
   Genes: qdoI
   Rhea 15381, 15383; KEGG R02156; MetaNetX MNXR103391

26. Succinate dehydrogenase
   FADH2 [cytosol] + 2 H+ [extracellular space] + Menaquinone 7 [cytosol] → FAD [cytosol] + 2 H+ [cytosol] + Menaquinol 7 [cytosol]
   Genes: sdhC and sdhA and sdhB
   MetaNetX MNXR104631

27. Tartrate decarboxylase, EC 4.1.1.73
   H+ + L-tartrate → CO2 + (R)-Glycerate  (cytosol)
   Genes: ycsA
   Rhea 13320, 13318; KEGG R01751; MetaNetX MNXR104719

28. Aldehyde dehydrogenase  nonanal  NAD
   H2O + NAD+ + Nonanal → 2 H+ + NADH + Nonanoate  (cytosol)
   Genes: aldX or aldY or dhaS
   MetaNetX MNXR95761

29. Salicin 6 phosphate glucohydrolase, EC 3.2.1.86
   H2O + Salicin 6-phosphate → 2 Hydroxymethyl phenol + D-Glucose 6-phosphate  (cytosol)
   Genes: licH or bglA
   MetaNetX MNXR95104

30. Xylan 1 4 beta xylosidase
   1 4 beta D Xylan + H2O → D-Xylose  (cytosol)
   Genes: abfB
   MetaNetX MNXR105248

31. Aldehyde dehydrogenase  decanal  NAD
   Decanal + H2O + NAD+ → Decanoate (n-C10:0) + 2 H+ + NADH  (cytosol)
   Genes: aldX or dhaS or aldY
   MetaNetX MNXR95733

32. Aldehyde dehydrogenase  undecanal  NAD, EC 1.2.1.19
   H2O + NAD+ + Undecanal → 2 H+ + NADH + Undecanoate  (cytosol)
   Genes: aldX or aldY or dhaS
   MetaNetX MNXR95734

33. Aldehyde dehydrogenase  dodecanal  NAD
   Dodecanal + H2O + NAD+ → Dodecanoate (n-C12:0) + 2 H+ + NADH  (cytosol)
   Genes: aldX or dhaS or aldY
   MetaNetX MNXR95735

34. Aldehyde dehydrogenase  tridecanal  NAD
   H2O + NAD+ + Tridecanal → 2 H+ + NADH + Tridecanoate  (cytosol)
   Genes: aldX or aldY or dhaS
   MetaNetX MNXR95736

35. Aldehyde dehydrogenase  tetradecanal  NAD
   H2O + NAD+ + Tetradecanal → 2 H+ + NADH + Tetradecanoate (n-C14:0)  (cytosol)
   Genes: aldX or aldY or dhaS
   MetaNetX MNXR95737

36. Aldehyde dehydrogenase  pentadecanal  NAD
   H2O + NAD+ + Pentadecanal → 2 H+ + NADH + Pentadecanoate C150  (cytosol)
   Genes: aldX or aldY or dhaS
   MetaNetX MNXR95738

37. Aldehyde dehydrogenase  hexadecanal  NAD, EC 1.2.1.48, 1.2.1.3, 1.2.1.5
   H2O + Hexadecanal + NAD+ → 2 H+ + Hexadecanoate (n-C16:0) + NADH  (cytosol)
   Genes: aldX or aldY or dhaS
   Rhea 33741, 33742; KEGG R01704; MetaNetX MNXR95739

38. Aldehyde dehydrogenase  heptadecanal  NAD
   H2O + Heptadecanal + NAD+ → 2 H+ + Heptadecanoate C170 + NADH  (cytosol)
   Genes: aldX or aldY or dhaS
   MetaNetX MNXR95740

39. Aldehyde dehydrogenase  octadecanal  NAD
   H2O + NAD+ + Octadecanal → 2 H+ + NADH + Octadecanoate (n-C18:0)  (cytosol)
   Genes: aldX or aldY or dhaS
   Rhea 44022, 44021; MetaNetX MNXR95741

40. Aldehyde dehydrogenase  NAD, EC 1.2.1.3
   H2O + Imidazole 4 acetaldehyde + NAD+ → 2 H+ + Imidazole 4 acetate + NADH  (cytosol)
   Genes: dhaS or aldX or aldY
   Rhea 31059, 31060; KEGG R04065; MetaNetX MNXR95745

41. Aldehyde dehydrogenase  propanal  NAD
   H2O + NAD+ + Propanal → 2 H+ + NADH + Propionate (n-C3:0)  (cytosol)
   Genes: aldX or aldY or dhaS
   MetaNetX MNXR95751

42. Aldehyde dehydrogenase  pentanal  NAD, EC 1.2.1.19, 1.2.1.3, 1.2.1.24
   H2O + NAD+ + Pentanal → 2 H+ + NADH + Pentanoate  (cytosol)
   Genes: aldX or aldY or dhaS
   MetaNetX MNXR95757

43. Aldehyde dehydrogenase  hexanal  NAD, EC 1.2.1.48, 1.2.1.3, 1.2.1.36, 1.2.1.5
   H2O + Hexanal + NAD+ → 2 H+ + Hexanoate (n-C6:0) + NADH  (cytosol)
   Genes: aldX or aldY or dhaS
   MetaNetX MNXR95758

44. Aldehyde dehydrogenase  heptanal  NAD
   H2O + Heptanal + NAD+ → 2 H+ + Heptanoate + NADH  (cytosol)
   Genes: aldX or aldY or dhaS
   Rhea 44109, 44110; MetaNetX MNXR95759

45. Aldehyde dehydrogenase  octanal  NAD, EC 1.2.1.3
   H2O + NAD+ + Octanal → 2 H+ + NADH + Octanoate (n-C8:0)  (cytosol)
   Genes: aldX or dhaS or aldY
   Rhea 44103, 44100; MetaNetX MNXR95760

46. Inositol catabolic reactions  lumped
   2-Inosose + ATP → ADP + Dihydroxyacetone phosphate + 2 H+ + Malonate semialdehyde  (cytosol)
   Genes: iolJ and iolB and iolC and iolD and iolE
   MetaNetX MNXR100843

47. Maltodextrin glucosidase  dextrin
   Dextrin + 2 H2O → 2 D-Glucose  (cytosol)
   Genes: mdxL
   MetaNetX MNXR101624

48. Maltodextrin glucosidase  isomaltose, EC 3.2.1.10
   H2O + Isomaltose → 2 D-Glucose  (cytosol)
   Genes: mdxL
   MetaNetX MNXR101625

Genes: amyE, akrN, iolS, ytbE, pgoN, bglH, kdgD, gdh, kduI, mdxM, kduD, garD, melA, glgB, ohaC, abfA, abfB, mmgE, phyC, qdoI, sdhC, sdhA, sdhB, ycsA, aldX, aldY, dhaS, licH, bglA, iolJ, iolB, iolC, iolD, iolE, mdxL

Subsystem: Carbohydrates and related molecules